Path2Models BMID000000141111: Reactions with no subsystem
Organism: Zunongwangia profunda (strain DSM 18752 / CCTCC AB 206139 / SM-A87)
22 reactions and 40 genes.

1. succinate:acceptor oxidoreductase (MNXR56677_i), EC 1.3.99.1
   AH2 + fumarate(2-) <=> succinate(2-) + an oxidized electron acceptor  (intracellular)
   Genes: ZPR_RS01125 or ZPR_RS01130 or ZPR_RS01135 or ZPR_RS06480 or ZPR_RS06485 or ZPR_RS06490

2. O3-acetyl-L-serine:thiosulfate 2-amino-2-carboxyethyltransferase (reducing, L-cysteine-forming) (MNXR15807_i), EC 2.5.1.47, 2.5.1.49, 4.2.99.8
   H(+) + thioredoxin + trioxidosulfanidosulfate(1-) + O-acetyl-L-serine zwitterion <=> thioredoxin disulfide + acetate + L-cysteine zwitterion + HSO(3)(-)  (intracellular)
   Genes: cysM or ZPR_RS17205

3. citrate oxaloacetate-lyase (forming acetate from the pro-S carboxymethyl group of citrate) (MNXR1171_i), EC 4.1.3.6
   citrate <=> acetate + oxaloacetate  (intracellular)
   Genes: ZPR_RS18195

4. methanol:hydrogen-peroxide oxidoreductase (MNXR4427_i), EC 1.11.1.21, 1.11.1.6, 1.11.1.7
   2 H2O + formaldehyde <=> methanol + hydrogen peroxide  (intracellular)
   Genes: ZPR_RS01805 or ZPR_RS14920 or katG

5. Cystathionine L-homocysteine-lyase (deaminating) (MNXR14767_i), EC 4.4.1.8
   H2O + cystathionine <=> homocysteine zwitterion + NH4(+) + pyruvate  (intracellular)
   Genes: ZPR_RS01635 or ZPR_RS07865

6. 2-Acetolactate pyruvate-lyase (carboxylating) (MNXR56370_i), EC 2.2.1.6
   pyruvate + 2-Hydroxyethyl-ThPP <=> H(+) + 2-acetyllactate + Thiamine diphosphate  (intracellular)
   Genes: ilvN or ilvB

7. pyruvate:NAD+ 2-oxidoreductase (CoA-acetylating) (MNXR4132_i), EC 1.2.1.-, 1.2.1.51, 1.2.4.1, 1.8.1.4, 2.3.1.12
   CoA + pyruvate + NAD(+) <=> NADH(2-) + CO(2) + acetyl-CoA(4-)  (intracellular)
   Genes: aceE or ZPR_RS03040 or lpdA or lpdA or lpdA or ZPR_RS17320 or ZPR_RS18575 or pdhA or lpdA

8. Acetyl-CoA:carbon-dioxide ligase (ADP-forming) (MNXR48676_i), EC 6.4.1.2
   acetyl-CoA(4-) + Carboxybiotin-carboxyl-carrier protein <=> malonyl-CoA(5-) + Holo-[carboxylase]  (intracellular)
   Genes: ZPR_RS04315 or accD or accC or accB

9. biotin-carboxyl-carrier-protein:carbon-dioxide ligase (ADP-forming) (MNXR48675_i), EC 6.3.4.14
   ATP + bicarbonate + Holo-[carboxylase] <=> Carboxybiotin-carboxyl-carrier protein + ADP + phosphate  (intracellular)
   Genes: accC or ZPR_RS04315 or accD or accB

10. 3-methyl-2-oxobutanoate:[dihydrolipoyllysine-residue (2-methylpropanoyl)transferase] lipoyllysine 2-oxidoreductase (decarboxylating, acceptor-2-methylpropanoylating) (MNXR48459_i), EC 1.2.4.4
   H(+) + 3-methyl-2-oxobutanoate + Enzyme N6-(lipoyl)lysine <=> CO(2) + [Dihydrolipoyllysine-residue (2-methylpropanoyl)transferase] S-(2-methylpropanoyl)dihydrolipoyllysine  (intracellular)
   Genes: ZPR_RS12780

11. (S)-3-Methyl-2-oxopentanoate:[dihydrolipoyllysine-residue (2-methylpropanoyl)transferase] lipoyllysine 2-oxidoreductase (decarboxylating, acceptor-2-methylpropanoylating) (MNXR48658_i), EC 1.2.4.4
   H(+) + (S)-3-methyl-2-oxovalerate + Enzyme N6-(lipoyl)lysine <=> CO(2) + [Dihydrolipoyllysine-residue (2-methylpropanoyl)transferase] S-(2-methylbutanoyl)dihydrolipoyllysine  (intracellular)
   Genes: ZPR_RS12780

12. 4-methyl-2-oxopentanoate:[dihydrolipoyllysine-residue (2-methylpropanoyl)transferase] lipoyllysine 2-oxidoreductase (decarboxylating, acceptor-2-methylpropanoylating) (MNXR48460_i), EC 1.2.4.4
   H(+) + 4-methyl-2-oxopentanoate + Enzyme N6-(lipoyl)lysine <=> CO(2) + [Dihydrolipoyllysine-residue (2-methylpropanoyl)transferase] S-(3-methylbutanoyl)dihydrolipoyllysine  (intracellular)
   Genes: ZPR_RS12780

13. 2-Oxoglutarate dehydrogenase complex (MNXR595_i), EC 1.2.1.52, 1.2.4.2, 1.8.1.4, 2.3.1.61
   CoA + 2-oxoglutarate + NAD(+) <=> NADH(2-) + CO(2) + succinyl-CoA(5-)  (intracellular)
   Genes: lpdA or ZPR_RS05915 or lpdA or lpdA or lpdA or odhB or ZPR_RS21565

14. 2-oxoglutarate:[dihydrolipoyllysine-residue succinyltransferase]-lipoyllysine 2-oxidoreductase (decarboxylating, acceptor-succinylating) (MNXR48458_i), EC 1.2.4.2
   2 H(+) + 2-oxoglutarate + Enzyme N6-(lipoyl)lysine <=> CO(2) + [Dihydrolipoyllysine-residue succinyltransferase] S-succinyldihydrolipoyllysine  (intracellular)
   Genes: lpdA or ZPR_RS05915 or lpdA or lpdA or lpdA or odhB or ZPR_RS21565

15. RXN-13158.c (MNXR5662_i), EC 1.1.1.85
   NAD(+) + (2R,3S)-3-isopropylmalate(2-) <=> NADH(2-) + CO(2) + 4-methyl-2-oxopentanoate  (intracellular)
   Genes: leuB

16. 2-Propyn-1-al:NAD+ oxidoreductase (MNXR15207_i), EC 1.2.1.3
   H2O + prop-2-ynal + NAD(+) <=> 2 H(+) + NADH(2-) + propynoate  (intracellular)
   Genes: amaB or ZPR_RS17275

17. L-Histidinol:NAD+ oxidoreductase (MNXR2968_i), EC 1.1.1.23
   3 H(+) + 2 NADH(2-) + L-histidine zwitterion <=> L-histidinol(1+) + H2O + 2 NAD(+)  (intracellular)
   Genes: hisD

18. citrate hydroxymutase (MNXR30608_i), EC 4.2.1.3
   isocitrate(3-) <=> citrate  (intracellular)
   Genes: ZPR_RS04185 or ZPR_RS12760

19. 3-isopropylmalate dehydratase (MNXR6217_i), EC 4.2.1.33
   (2S)-2-isopropylmalate(2-) <=> (2R,3S)-3-isopropylmalate(2-)  (intracellular)
   Genes: leuC or leuD

20. BIOMASS_REACTION
   glycine + L-tyrosine zwitterion + L-aspartate(1-) + L-lysinium(1+) + L-threonine zwitterion + L-isoleucine zwitterion + L-leucine zwitterion + L-valine zwitterion + L-argininium(1+) + L-asparagine zwitterion + glutamate(1-) + L-glutamine zwitterion + L-proline + L-histidine zwitterion + L-alanine zwitterion + L-serine + L-cysteine zwitterion + L-methionine zwitterion + L-phenylalanine + L-tryptophan zwitterion + AMP + GMP(3-) + CMP + UMP(2-) + dAMP + dGMP(2-) + dCMP(2-) + dTMP + glycogen + ATP => ADP + phosphate + biomass  (biomass)

21. R07465 (MNXR17319_i)
   2-iminoacetate + C15815 + L-tyrosine zwitterion <=> 4-methyl-5-(2-phosphonatooxyethyl)thiazole(2-)  (intracellular)
   Genes: ZPR_RS00690

22. R07464 (MNXR17318_i)
   4-methyl-5-(2-phosphonatooxyethyl)thiazole(2-) <=> C15815 + 1-deoxy-D-xylulose 5-phosphate(2-) + L-tyrosine zwitterion  (intracellular)
   Genes: ZPR_RS00690 or thiH

Genes: ZPR_RS01125, ZPR_RS01130, ZPR_RS01135, ZPR_RS06480, ZPR_RS06485, ZPR_RS06490, accC, ZPR_RS04315, accD, accB, cysM, ZPR_RS17205, amaB, ZPR_RS17275, ilvN, ilvB, ZPR_RS01805, ZPR_RS14920, katG, ZPR_RS00690, thiH, ZPR_RS01635, ZPR_RS07865, ZPR_RS12780, ZPR_RS04185, ZPR_RS12760, aceE, ZPR_RS03040, lpdA, ZPR_RS17320, ZPR_RS18575, pdhA, ZPR_RS05915, odhB, ZPR_RS21565, ZPR_RS18195, leuB, leuC, leuD, hisD